bin_101 (hariszaf/microbetag): Porphyrin and chlorophyll metabolism
Organism: an organism or community that the file does not name
18 reactions and 4 genes.
The model file names no subsystems; reactions are grouped by the subsystem or pathway that their identifiers have in BiGG, VMH, KEGG or MetaCyc, so a group may be only a fragment of its pathway.

reaction | equation | compartment | EC | gene rule | PMID
rxn03535_c0: ATP:cob(I)yrinic acid-a,c-diamide Cobeta-adenosyltransferase | Cob(I)yrinate diamide + ATP + H+ => Triphosphate + Adenosyl cobyrinate diamide | cytosol | 2.5.1.17 | bin_101.peg.68 | -
rxn01629_c0: (S)-4-Amino-5-oxopentanoate 4,5-aminomutase | 5-Aminolevulinate <=> L-Glutamate1-semialdehyde | cytosol | 5.4.3.8 | bin_101.peg.702 | -
rxn05029_c0: ATP:cobinamide Cobeta-adenosyltransferase | Cobinamide + ATP + H+ => Adenosyl cobinamide + Triphosphate | cytosol | 2.5.1.17 | bin_101.peg.68 | -
rxn04413_c0: rxn04413 | GTP + Adenosyl cobinamide => GDP + H+ + Adenosyl cobinamide phosphate | cytosol | 2.7.1.156 | - | -
rxn03537_c0: Adenosyl cobinamide phosphate guanyltransferase | Adenosyl cobinamide phosphate + GTP => Adenosylcobinamide-GDP + PPi + H+ | cytosol | 2.7.7.62 | - | -
rxn03538_c0: Adenosylcobalamin 5'-phosphate synthase | alpha-Ribazole + Adenosylcobinamide-GDP => H+ + GMP + Calomide | cytosol | 2.7.8.26 | - | -
rxn01084_c0: ATP:cob(I)alamin Co-beta-adenosyltransferase | ATP + Cbl => Calomide + Triphosphate | cytosol | 2.5.1.17 | bin_101.peg.68 | -
rxn00029_c0: 5-aminolevulinate hydro-lyase (adding 5-aminolevulinate and cyclizing; porphobilinogen-forming) | 2 5-Aminolevulinate => 2 H2O + H+ + Porphobilinogen | cytosol | 4.2.1.24 | - | -
rxn00060_c0: porphobilinogen:(4-[2-carboxyethyl]-3-[carboxymethyl]pyrrol-2-yl)methyltransferase (hydrolysing) | 4 Porphobilinogen + H2O => Hydroxymethylbilane + 4 NH3 | cytosol | 2.5.1.61, 4.3.1.8 | - | -
rxn02264_c0: Hydroxymethylbilane hydro-lyase(cyclizing) | Hydroxymethylbilane => UroporphyrinogenIII + H2O | cytosol | 4.2.1.75 | - | -
rxn02287_c0: S-Adenosyl-L-methionine:uroporphyrin-III C-methyltransferase | 2 S-Adenosyl-L-methionine + UroporphyrinogenIII => 2 S-Adenosyl-homocysteine + H+ + Precorrin 2 | cytosol | 2.1.1.107 | - | -
rxn02774_c0: S-Adenosyl-L-methionine:uroporphyrin-III C-methyltransferase | Precorrin 2 + NAD => Sirohydrochlorin + NADH + 2 H+ | cytosol | 1.3.1.76 | - | -
rxn02056_c0: S-Adenosyl-L-methionine:uroporphyrin-III C-methyltransferase | Sirohydrochlorin + Fe2+ => 2 H+ + Siroheme | cytosol | 4.99.1.4 | - | -
rxn02897_c0: Nicotinate-nucleotide:dimethylbenzimidazole phospho-D-ribosyltransferase | Nicotinate ribonucleotide + Dimethylbenzimidazole => H+ + Niacin + alpha-Ribazole 5'-phosphate | cytosol | 2.4.2.21 | - | -
rxn03150_c0: alpha-ribazole 5-phosphate phosphatase | alpha-Ribazole 5'-phosphate + H2O => alpha-Ribazole + Phosphate | cytosol | 3.1.3.73 | - | -
rxn15940_c0: 7(1)-hydroxychlorophyll-a:NADP+ oxidoreductase | 7(1)-Hydroxychlorophyll a + NADP => Chlorophyll b + NADPH + H+ | cytosol | 1.1.1.294 | - | -
rxn06937_c0: L-Glutamate:tRNA(Glu) ligase (AMP-forming) | tRNA-Glu + ATP + L-Glutamate => L-Glutamyl-tRNA-Glu + PPi + AMP + H+ | cytosol | 6.1.1.17, 6.1.1.24 | bin_101.peg.1082 or bin_101.peg.1082 or bin_101.peg.1279 | -
rxn06591_c0: L-glutamate-semialdehyde: NADP+ oxidoreductase(L-glutamyl-tRNA(Glu)-forming) | NADPH + H+ + L-Glutamyl-tRNA-Glu => NADP + L-Glutamate1-semialdehyde + tRNA-Glu | cytosol | 1.2.1.70 | - | -

Genes: bin_101.peg.68, bin_101.peg.1082, bin_101.peg.1279, bin_101.peg.702